Xylella fastidiosa 9a5c SEED model (ModelSEED/ProjectNotebooks), a genome-scale metabolic model of Xylella fastidiosa 9a5c: subsystems with one or two reactions

- H2O + Bactoprenyl diphosphate => Phosphate + H+ + Undecaprenylphosphate in the cytosol. Undecaprenyl-diphosphate phosphohydrolase (EC 3.6.1.27), encoded by peg.1834.
Subsystem: Teichoic and lipoteichoic acids biosynthesis

- 2-Oxoglutarate + L-Valine <=> L-Glutamate + 3-Methyl-2-oxobutanoate in the cytosol. L-Valine:2-oxoglutarate aminotransferase (EC 2.6.1.6), encoded by peg.1988.
- L-Alanine <=> D-Alanine in the cytosol. L-Alanine racemase (EC 5.1.1.1), encoded by peg.849.
Subsystem: Alanine biosynthesis

- 2-Oxoglutarate + L-Isoleucine <=> L-Glutamate + 3MOP in the cytosol. L-Isoleucine:2-oxoglutarate aminotransferase (EC 2.6.1.42), encoded by peg.1988.
Subsystem: Isoleucine degradation

- H2O + LACT <=> D-Glucose + Galactose in the cytosol. Lactose galactohydrolase (EC 3.2.1.108), encoded by peg.837.
Subsystem: Lactose and Galactose Uptake and Utilization

- ATP + meso-2,6-Diaminopimelate + UDP-N-acetylmuramoyl-L-alanyl-D-glutamate => ADP + Phosphate + H+ + UDP-N-acetylmuramoyl-L-alanyl-D-gamma-glutamyl-meso-2-6-diaminopimelate in the cytosol. UDP-N-acetylmuramoyl-L-alanyl-D-glutamate:meso-2,6- (EC 6.3.2.13), encoded by peg.790.
Subsystem: Methicillin resistance in Staphylococci

- ATP + D-Ribose <=> ADP + ribose-5-phosphate in the cytosol. ATP:D-ribose 5-phosphotransferase (EC 2.7.1.15), encoded by peg.363.
- ribose-5-phosphate <=> D-Ribulose5-phosphate in the cytosol. D-Ribose-5-phosphate ketol-isomerase (EC 5.3.1.6), encoded by peg.2004.
Subsystem: D-ribose utilization

- Isopentenyldiphosphate + DMAPP => PPi + Geranyldiphosphate in the cytosol. Dimethylallyl-diphosphate:isopentenyl-diphosphate (EC 2.5.1.1), encoded by peg.1387 or peg.658.
- Isopentenyldiphosphate + Geranyldiphosphate => PPi + Farnesyldiphosphate in the cytosol. Geranyl-diphosphate:isopentenyl-diphosphate geranyltrans-transferase (EC 2.5.1.1), encoded by peg.1387 or peg.658.
Subsystem: Carotenoids

- L-Lysine <=> L-beta-Lysine in the cytosol. L-Lysine 2,3-aminomutase (EC 5.4.3.2), encoded by peg.2459.
Subsystem: Lysine degradation

- H2O + CELB <=> 2 beta-D-Glucose in the cytosol. beta-D-Glucoside glucohydrolase (EC 3.2.1.21), encoded by peg.436.
Subsystem: Beta-Glucoside Metabolism

- ATP + D-Tagatose 6-phosphate <=> ADP + D-Tagatose 1,6-biphosphate in the cytosol. ATP:D-tagatose-6-phosphate 1-phosphotransferase (EC 2.7.1.11), encoded by peg.274.
Subsystem: D-Tagatose and Galactitol Utilization

- H2O + dUTP => PPi + dUMP in the cytosol. dUTP nucleotidohydrolase (EC 3.6.1.19), encoded by peg.150 or peg.186.
Subsystem: Nudix proteins (nucleoside triphosphate hydrolases)

- H2O + 10-Formyltetrahydrofolate => Formate + H+ + Tetrahydrofolate in the cytosol. 10-Formyltetrahydrofolate amidohydrolase (EC 3.5.1.10), encoded by peg.1824.
- ATP + 5-Formyltetrahydrofolate => ADP + Phosphate + 5-10-Methenyltetrahydrofolate in the cytosol. 5-Formyltetrahydrofolate cyclo-ligase (ADP-forming) (EC 6.3.3.2), encoded by peg.2002.
Subsystem: One-carbon metabolism by tetrahydropterines

- NAD + 3-Phosphoglycerate <=> NADH + H+ + 3-Phosphonooxypyruvate in the cytosol. 3-Phospho-D-glycerate:NAD+ 2-oxidoreductase (EC 1.1.1.95), encoded by peg.2192.
- 2-Oxoglutarate + phosphoserine <=> L-Glutamate + 3-Phosphonooxypyruvate in the cytosol. 3-Phosphoserine:2-oxoglutarate aminotransferase (EC 2.6.1.52), encoded by peg.2312.
Subsystem: Serine Biosynthesis

- UDP-glucose <=> UDP-galactose in the cytosol. UDPglucose 4-epimerase (EC 5.1.3.2), encoded by peg.607.
Subsystem: N-linked Glycosylation in Bacteria

- Glycine + H+ + Lipoylprotein => CO2 + S-Aminomethyldihydrolipoylprotein in the cytosol. glycine:lipoylprotein oxidoreductase (decarboxylating and (EC 1.4.4.2), encoded by peg.1381.
- Tetrahydrofolate + S-Aminomethyldihydrolipoylprotein => NH3 + 5-10-Methylenetetrahydrofolate + Dihydrolipolprotein in the cytosol. S-aminomethyldihydrolipoylprotein:(6S)-tetrahydrofolate (EC 2.1.2.10), encoded by peg.181 and peg.183.
Subsystem: Glycine cleavage system

- ATP + CoA + Acetate + H+ <=> PPi + AMP + Acetyl-CoA in the cytosol. Acetate:CoA ligase (AMP-forming) (EC 6.2.1.1), encoded by peg.2241.
Subsystem: Protein Acetylation and Deacetylation in Bacteria

- (R)-S-Lactoylglutathione <=> GSH + 2-Oxopropanal in the cytosol. (R)-S-Lactoylglutathione methylglyoxal-lyase (isomerizing) (EC 4.4.1.5), encoded by peg.1395.
- H2O + (R)-S-Lactoylglutathione => GSH + H+ + D-Lactate in the cytosol. S-(2-Hydroxyacyl)glutathione hydrolase (EC 3.1.2.6), encoded by peg.2146.
Subsystem: Methylglyoxal Metabolism

- 2-Oxoglutarate + L-Leucine <=> L-Glutamate + 4MOP in the cytosol. L-Leucine:2-oxoglutarate aminotransferase (EC 2.6.1.6), encoded by peg.1988.
Subsystem: Leucine Degradation and HMG-CoA Metabolism

- H+ + Prephenate => H2O + CO2 + Phenylpyruvate in the cytosol. Prephenate hydro-lyase (decarboxylating) (EC 4.2.1.51), encoded by peg.2311.
Subsystem: Phenylalanine synthesis

- 2 H2O2 => 2 H2O + O2 in the cytosol. hydrogen-peroxide:hydrogen-peroxide oxidoreductase (EC 1.11.1.6), encoded by peg.2218.
Subsystem: Protection from Reactive Oxygen Species

- ATP + L-Glutamate + L-Cysteine => ADP + Phosphate + H+ + gamma-Glutamylcysteine in the cytosol. L-Glutamate:L-cysteine gamma-ligase (ADP-forming) (EC 6.3.2.2), encoded by peg.1424.
- ATP + Glycine + gamma-Glutamylcysteine => ADP + Phosphate + GSH + H+ in the cytosol. gamma-L-Glutamyl-L-cysteine:glycine ligase (ADP-forming) (EC 6.3.2.3), encoded by peg.1945.
Subsystem: Glutathione synthesis

- Carbamoylphosphate + N-Acetylornithine => Phosphate + 2 H+ + N-Acetyl-L-citrulline in the cytosol. carbamoyl-phosphate:N2-acetyl-L-ornithine carbamoyltransferase (EC 2.1.3.9), encoded by peg.995.
Subsystem: Arginine Biosynthesis extended

- ATP + D-fructose-6-phosphate <=> ADP + D-fructose-1,6-bisphosphate in the cytosol. ATP:D-fructose-6-phosphate 1-phosphotransferase (EC 2.7.1.11), encoded by peg.274.
Subsystem: Hexitol degradation

- Sedoheptulose 1,7-bisphosphate <=> Glycerone-phosphate + D-Erythrose4-phosphate in the cytosol. Sedoheptulose 1,7-bisphosphate D-glyceraldehyde-3-phosphate-lyase (EC 4.1.2.13), encoded by peg.823.
Subsystem: Calvin-Benson cycle

- H2O + 5-10-Methenyltetrahydrofolate <=> H+ + 10-Formyltetrahydrofolate in the cytosol. 5,10-Methenyltetrahydrofolate 5-hydrolase(decyclizing) (EC 3.5.4.9), encoded by peg.2417.
Subsystem: Serine-glyoxylate cycle

- S-Adenosyl-L-methionine + Demethylphylloquinone => S-Adenosyl-homocysteine + H+ + Vitamin K1 in the cytosol. rxn04674 (EC 2.1.1.-), encoded by peg.1483.
Subsystem: Menaquinone and Phylloquinone Biosynthesis

- H2O + Gluconolactone <=> H+ + GLCN in the cytosol. D-Glucono-1,5-lactone lactonohydrolase (EC 3.1.1.17), encoded by peg.1293.
- H2O + 6-phospho-D-glucono-1-5-lactone <=> H+ + 6-Phospho-D-gluconate in the cytosol. 6-Phospho-D-glucono-1,5-lactone lactonohydrolase (EC 3.1.1.31), encoded by peg.1060.
Subsystem: Entner-Doudoroff Pathway

- Uracil + ribose-5-phosphate <=> H2O + Pseudouridine 5'-phosphate in the cytosol. Uracil hydro-lyase (adding D-ribose 5-phosphate) (EC 4.2.1.70), encoded by (peg.1197 and peg.2439 and peg.2590 and peg.936) or (peg.1369 and peg.237).
Subsystem: tRNA processing

- NADP + (R)-3-Hydroxybutanoyl-CoA <=> NADPH + H+ + Acetoacetyl-CoA in the cytosol. (R)-3-Hydroxybutanoyl-CoA:NADP+ oxidoreductase (EC 1.1.1.36), encoded by peg.317.
Subsystem: Acetyl-CoA fermentation to Butyrate

- FAD + Succinate <=> Fumarate + FADH2 in the cytosol. Succinate:(acceptor) oxidoreductase (EC 1.3.99.1), encoded by peg.1067 and peg.1068 and peg.1069 and peg.1070.
Subsystem: Succinate dehydrogenase

- ATP + L-Glutamate + H+ + tRNA-Glu => PPi + AMP + L-Glutamyl-tRNA-Glu in the cytosol. L-Glutamate:tRNA(Glu) ligase (AMP-forming) (EC 6.1.1.17), encoded by peg.819.
Subsystem: Glu-tRNA(Gln) transamidation

- 4-Hydroxy-2-oxoglutarate <=> Pyruvate + Glyoxalate in the cytosol. 4-Hydroxy-2-oxoglutarate glyoxylate-lyase (EC 4.1.3.16), encoded by peg.1058.
Subsystem: Glyoxylate bypass

- H2O + GTP => Formate + H+ + 7,8-Dihydroneopterin 3'-triphosphate in the cytosol. GTP 7,8-8,9-dihydrolase (EC 3.5.4.16), encoded by peg.1972 or peg.2082.
Subsystem: tRNA modification Archaea Henri

- ADP + deoxyribose-5-phosphate <=> ATP + Thyminose in the cytosol. Deoxyribokinase (EC 2.7.1.15), encoded by peg.363.
Subsystem: Deoxyribose and Deoxynucleoside Catabolism